Pathway: Streptomycin biosynthesis - Paenarthrobacter sp. YJN-D
KEGG pathway payn00521
Organism: Paenarthrobacter sp. YJN-D (Prokaryotes > Bacteria > Actinomycetota > Paenarthrobacter)
The steps and any description are KEGG's general ones. This genome's genes are matched to them by orthology.
Only part of this genome's gene assignments is listed here.
Class: Metabolism > Biosynthesis of other secondary metabolites

Streptomycin is an aminocyclitol-aminoglycoside antibiotic produced by Streptomyces griseus. Streptomycin consists of aminocyclitol (streptidine), 6-deoxyhexose (streptose), and N-methyl-L-glucosamine moieties, which are formed by independent biosynthetic pathways. All of the moieties are derived from D-glucose. The streptidine moiety is synthesized via myo-inositol, which is then oxidized at C-1 and transaminated to give scyllo-inosamine. After phosphorylation, the compound is transamidinated by arginine. The same procedure is repeated at the C-3 position. The streptose moiety is made from D-glucose via a dTDP-glucose pathway. The exact biosynthetic route for the N-methyl-L-glucosamine moiety is unknown, though the biosynthetic gene cluster have been proposed.

dTDP-L-Rha biosynthesis, Glc-1P => dTDP-L-Rha (module M00793, complete in this genome)
(1) D-Glucose 1-phosphate => dTDP-glucose. dTTP + D-Glucose 1-phosphate <=> Diphosphate + dTDP-glucose (R02328, EC 2.7.7.24). Catalysed by glucose-1-phosphate thymidylyltransferase: rfbA (HMI60_03275).
(2) dTDP-glucose => dTDP-4-oxo-6-deoxy-D-glucose. dTDP-glucose <=> dTDP-4-oxo-6-deoxy-D-glucose + H2O (R06513, EC 4.2.1.46). Catalysed by dTDP-glucose 4,6-dehydratase: rfbB (HMI60_03270).
(3) dTDP-4-oxo-6-deoxy-D-glucose <=> dTDP-4-dehydro-beta-L-rhamnose (R06514, EC 5.1.3.13). Catalysed by dTDP-4-dehydrorhamnose 3,5-epimerase/reductase: HMI60_03265.
(4) dTDP-4-dehydro-beta-L-rhamnose => dTDP-L-rhamnose. dTDP-L-rhamnose + NADP+ <=> dTDP-4-dehydro-beta-L-rhamnose + NADPH + H+ (R02777, EC 1.1.1.133). Catalysed by dTDP-4-dehydrorhamnose 3,5-epimerase/reductase: HMI60_03265.

Further reactions
- D-Glucose 1-phosphate <=> D-Glucose 6-phosphate (R08639, EC 5.4.2.2). Catalysed by phosphoglucomutase: HMI60_00600.
- D-Glucose 6-phosphate <=> 1D-myo-Inositol 3-phosphate (R07324, EC 5.5.1.4). Catalysed by myo-inositol-1-phosphate synthase: HMI60_14005.
- 1D-myo-Inositol 3-phosphate => myo-Inositol. 1D-myo-Inositol 3-phosphate + H2O <=> myo-Inositol + Orthophosphate (R01187, EC 3.1.3.25). Catalysed by myo-inositol-1(or 4)-monophosphatase: HMI60_09000, HMI60_10955.
- myo-Inositol => 2,4,6/3,5-Pentahydroxycyclohexanone. myo-Inositol + NAD+ <=> 2,4,6/3,5-Pentahydroxycyclohexanone + NADH + H+ (R01183, EC 1.1.1.18). Catalysed by myo-inositol 2-dehydrogenase / D-chiro-inositol 1-dehydrogenase: HMI60_05835, HMI60_05845, HMI60_09110, HMI60_09160, HMI60_17385.
- D-Glucose => D-Glucose 6-phosphate. ATP + D-Glucose <=> ADP + D-Glucose 6-phosphate (R00299, EC 2.7.1.2). Catalysed by glucokinase: HMI60_00330, HMI60_01095, HMI60_07855, HMI60_11090.

Modules complete in this genome
- dTDP-L-Rha biosynthesis, Glc-1P => dTDP-L-Rha (M00793)
